AGORA2 Salmonella enterica subsp enterica serovar Enteritidis str CDC 2010K 1559: Transport, periplasmatic (part 2 of 2)
Organism: Salmonella enterica subsp enterica serovar Enteritidis str CDC 2010K 1559
406 reactions.

200. Gly-Cys diffusion extracellular to periplasm (GLYCYStex)
   Gly-Cys [extracellular space] ⇌ Gly-Cys [periplasm]

201. Gly-Cys ABC transporter, periplasmatic (GLYCYSabcpp)
   ATP [cytosol] + Gly-Cys [periplasm] + H2O [cytosol] → ADP [cytosol] + Gly-Cys [cytosol] + H+ [cytosol] + phosphate [cytosol]

202. Glycerol diffusion extracellular to periplasm (GLYCtex)
   Glycerol [extracellular space] ⇌ Glycerol [periplasm]

203. Glycerol Transport via Channel, periplasmatic (GLYCtpp)
   Glycerol [cytosol] ⇌ Glycerol [periplasm]

204. Glycyl-L-glutamine diffusion extracellular to periplasm (GLYGLNtex)
   Glycyl-L-glutamine [extracellular space] ⇌ Glycyl-L-glutamine [periplasm]

205. Glycyl-L-glutamine transport via ABC system, periplasmatic (GLYGLNabcpp)
   ATP [cytosol] + Glycyl-L-glutamine [periplasm] + H2O [cytosol] → ADP [cytosol] + Glycyl-L-glutamine [cytosol] + H+ [cytosol] + phosphate [cytosol]

206. Glycyl-L-glutamate diffusion extracellular to periplasm (GLYGLUtex)
   Glycyl-L-glutamate [extracellular space] ⇌ Glycyl-L-glutamate [periplasm]

207. Glycyl-L-glutamate transport via ABC system, periplasmatic (GLYGLUabcpp)
   ATP [cytosol] + Glycyl-L-glutamate [periplasm] + H2O [cytosol] → ADP [cytosol] + Glycyl-L-glutamate [cytosol] + H+ [cytosol] + phosphate [cytosol]

208. Glycylleucine diffusion extracellular to periplasm (GLYLEUtex)
   Glycylleucine [extracellular space] ⇌ Glycylleucine [periplasm]

209. Transport of Glycylleucine by the Apical Pept1 Amino Acid Transporters, periplasmatic (GLYLEUPEPT1tcpp)
   Glycylleucine [periplasm] + H+ [periplasm] → Glycylleucine [cytosol] + H+ [cytosol]

210. Glycyl-L-methionine diffusion extracellular to periplasm (GLYMETtex)
   Glycyl-L-methionine [extracellular space] ⇌ Glycyl-L-methionine [periplasm]

211. Glycyl-L-methionine transport via ABC system, periplasmatic (GLYMETabcpp)
   ATP [cytosol] + Glycyl-L-methionine [periplasm] + H2O [cytosol] → ADP [cytosol] + Glycyl-L-methionine [cytosol] + H+ [cytosol] + phosphate [cytosol]

212. Glycylphenylalanine diffusion extracellular to periplasm (GLYPHEtex)
   Glycylphenylalanine [extracellular space] ⇌ Glycylphenylalanine [periplasm]

213. Glycyl-L-phenylalanine transport via ABC system, periplasmatic (GLYPHEabcpp)
   ATP [cytosol] + Glycylphenylalanine [periplasm] + H2O [cytosol] → ADP [cytosol] + Glycylphenylalanine [cytosol] + H+ [cytosol] + phosphate [cytosol]

214. Glycylproline diffusion extracellular to periplasm (GLYPROtex)
   Glycylproline [extracellular space] ⇌ Glycylproline [periplasm]

215. Glycyl-L-proline transport via ABC system, periplasmatic (GLYPROabcpp)
   ATP [cytosol] + Glycylproline [periplasm] + H2O [cytosol] → ADP [cytosol] + Glycylproline [cytosol] + H+ [cytosol] + phosphate [cytosol]

216. Glycyl-L-tyrosine diffusion extracellular to periplasm (GLYTYRtex)
   Glycyl-L-tyrosine [extracellular space] ⇌ Glycyl-L-tyrosine [periplasm]

217. Glycyl-L-tyrosine transport via ABC system, periplasmatic (GLYTYRabcpp)
   ATP [cytosol] + Glycyl-L-tyrosine [periplasm] + H2O [cytosol] → ADP [cytosol] + Glycyl-L-tyrosine [cytosol] + H+ [cytosol] + phosphate [cytosol]

218. Glycine diffusion extracellular to periplasm (GLYtex)
   Glycine [extracellular space] ⇌ Glycine [periplasm]

219. Glycine Reversible Transport via Proton Symport, periplasmatic (GLYt2rpp)
   Glycine [periplasm] + H+ [periplasm] ⇌ Glycine [cytosol] + H+ [cytosol]

220. Water diffusion extracellular to periplasm (H2Otex)
   H2O [extracellular space] ⇌ H2O [periplasm]

221. H2O Transport via Diffusion, periplasmatic (H2Otpp)
   H2O [periplasm] ⇌ H2O [cytosol]

222. Hydrogen sulfide diffusion extracellular to periplasm (H2Stex)
   Hydrogen sulfide [extracellular space] ⇌ Hydrogen sulfide [periplasm]

223. h2s transport (diffusion), periplasmatic (H2Stpp)
   Hydrogen sulfide [periplasm] ⇌ Hydrogen sulfide [cytosol]

224. Hexadecanoate (n-C16:0) diffusion extracellular to periplasm (HDCAtex)
   Hexadecanoate (n-C16:0) [extracellular space] ⇌ Hexadecanoate (n-C16:0) [periplasm]

225. Hexadecanoate transport via proton symport, periplasmatic (HDCAt2pp)
   H+ [periplasm] + Hexadecanoate (n-C16:0) [periplasm] → H+ [cytosol] + Hexadecanoate (n-C16:0) [cytosol]

226. Mercury (Hg+2) ABC transporter, periplasmatic (HG2abcpp)
   ATP [cytosol] + H2O [cytosol] + Hg2+ [cytosol] → ADP [cytosol] + H+ [cytosol] + Hg2+ [periplasm] + phosphate [cytosol]

227. Hg2+ diffusion extracellular to periplasm (HG2tex)
   Hg2+ [extracellular space] ⇌ Hg2+ [periplasm]

228. L-histidine diffusion extracellular to periplasm (HIS_Ltex)
   L-histidine [extracellular space] ⇌ L-histidine [periplasm]

229. Transport of L-Histidine by Y+ Transporter, periplasmatic (HISCAT1pp)
   L-histidine [cytosol] ⇌ L-histidine [periplasm]

230. L-histidine transport via ABC system, periplasmatic (HISabcpp), EC 3.6.3.21
   ATP [cytosol] + H2O [cytosol] + L-histidine [periplasm] → ADP [cytosol] + H+ [cytosol] + L-histidine [cytosol] + phosphate [cytosol]

231. L histidine transport in via proton symport, periplasmatic (HISt2pp)
   H+ [periplasm] + L-histidine [periplasm] → H+ [cytosol] + L-histidine [cytosol]

232. Hypoxanthine diffusion extracellular to periplasm (HXANtex)
   Hypoxanthine [extracellular space] ⇌ Hypoxanthine [periplasm]

233. Hypoxanthine Transport, periplasmatic (HYXNtpp)
   Hypoxanthine [periplasm] ⇌ Hypoxanthine [cytosol]

234. proton diffusion extracellular to periplasm (Htex)
   H+ [extracellular space] ⇌ H+ [periplasm]

235. L-Idonate diffusion extracellular to periplasm (IDON_Ltex)
   L-Idonate [extracellular space] ⇌ L-Idonate [periplasm]

236. L-idonate transport via proton symport, reversible, periplasmatic (IDONt2rpp), EC 3.6.3
   H+ [periplasm] + L-Idonate [periplasm] ⇌ H+ [cytosol] + L-Idonate [cytosol]

237. L-isoleucine diffusion extracellular to periplasm (ILE_Ltex)
   L-isoleucine [extracellular space] ⇌ L-isoleucine [periplasm]

238. L-isoleucine transport via ABC system, periplasmatic (ILEabcpp)
   ATP [cytosol] + H2O [cytosol] + L-isoleucine [periplasm] → ADP [cytosol] + H+ [cytosol] + L-isoleucine [cytosol] + phosphate [cytosol]

239. L-isoleucine reversible transport via proton symport, periplasmatic (ILEt2rpp)
   H+ [periplasm] + L-isoleucine [periplasm] ⇌ H+ [cytosol] + L-isoleucine [cytosol]

240. Isoniazid diffusion extracellular to periplasm (ISNZDtex)
   Isoniazid [extracellular space] ⇌ Isoniazid [periplasm]

241. Isoniazid permease, periplasmatic (ISNZDppp)
   Isoniazid [periplasm] ⇌ Isoniazid [cytosol]

242. potassium diffusion extracellular to periplasm (Ktex)
   potassium [extracellular space] ⇌ potassium [periplasm]

243. potassium transport via uniport reversible (facilitated diffusion), periplasmatic (Kt1rpp)
   potassium [periplasm] ⇌ potassium [cytosol]

244. potassium proton antiporter irreversible, periplasmatic (Kt3pp)
   H+ [periplasm] + potassium [cytosol] → H+ [cytosol] + potassium [periplasm]

245. D-lactate diffusion extracellular to periplasm (LAC_Dtex)
   D-lactate [extracellular space] ⇌ D-lactate [periplasm]

246. D-Lactate Transport via Proton Symport, periplasmatic (D_LACt2pp)
   H+ [periplasm] + D-lactate [periplasm] ⇌ H+ [cytosol] + D-lactate [cytosol]

247. L-lactate diffusion extracellular to periplasm (LAC_Ltex)
   L-lactate [extracellular space] ⇌ L-lactate [periplasm]

248. L-Lactate Reversible Transport via Proton Symport, periplasmatic (L_LACt2rpp)
   H+ [periplasm] + L-lactate [periplasm] ⇌ H+ [cytosol] + L-lactate [cytosol]

249. L-leucine diffusion extracellular to periplasm (LEU_Ltex)
   L-leucine [extracellular space] ⇌ L-leucine [periplasm]

250. L-leucine transport via ABC system, periplasmatic (LEUabcpp)
   ATP [cytosol] + H2O [cytosol] + L-leucine [periplasm] → ADP [cytosol] + H+ [cytosol] + L-leucine [cytosol] + phosphate [cytosol]

251. L-leucine reversible transport via proton symport, periplasmatic (LEUt2rpp)
   H+ [periplasm] + L-leucine [periplasm] ⇌ H+ [cytosol] + L-leucine [cytosol]

252. Maltohexaose diffusion extracellular to periplasm (MALTHXtex)
   Maltohexaose [extracellular space] ⇌ Maltohexaose [periplasm]

253. maltohexaose transport via ABC system, periplasmatic (MALTHXabcpp)
   ATP [cytosol] + H2O [cytosol] + Maltohexaose [periplasm] → ADP [cytosol] + H+ [cytosol] + Maltohexaose [cytosol] + phosphate [cytosol]

254. maltotriose diffusion extracellular to periplasm (MALTTRtex)
   maltotriose [extracellular space] ⇌ maltotriose [periplasm]

255. Maltotriose transport via ABC system, periplasmatic (MALTTRabcpp), EC 3.6.3
   ATP [cytosol] + H2O [cytosol] + maltotriose [periplasm] → ADP [cytosol] + H+ [cytosol] + maltotriose [cytosol] + phosphate [cytosol]

256. Maltose diffusion extracellular to periplasm (MALTtex)
   Maltose [extracellular space] ⇌ Maltose [periplasm]

257. maltose transport via ABC system, periplasmatic (MALTabcpp), EC 3.6.3.19
   ATP [cytosol] + H2O [cytosol] + Maltose [periplasm] → ADP [cytosol] + H+ [cytosol] + Maltose [cytosol] + phosphate [cytosol]

258. maltose transport via PEP:Pyr PTS, periplasmatic (MALTptspp)
   Maltose [periplasm] + Phosphoenolpyruvate [cytosol] → Maltose 6-phosphate [cytosol] + Pyruvate [cytosol]

259. (S)-malate(2-) diffusion extracellular to periplasm (MAL_Ltex)
   L-malate [extracellular space] ⇌ L-malate [periplasm]

260. na1[c]/malate symporter, periplasmatic (MALNAtpp)
   L-malate [periplasm] + Sodium [periplasm] ⇌ L-malate [cytosol] + Sodium [cytosol]

261. L-malate reversible transport via proton symport, periplasmatic (MALt2rpp)
   H+ [periplasm] + L-malate [periplasm] ⇌ H+ [cytosol] + L-malate [cytosol]

262. Malate transport via proton symport (2 H), periplasmatic (MALt2_2pp)
   2 H+ [periplasm] + L-malate [periplasm] → 2 H+ [cytosol] + L-malate [cytosol]

263. D-Mannose 6-phosphate diffusion extracellular to periplasm (MAN6Ptex)
   D-Mannose 6-phosphate [extracellular space] ⇌ D-Mannose 6-phosphate [periplasm]

264. Mannose-6-phosphate transport via phosphate antiport, periplasmatic (MAN6Pt6_2pp)
   D-Mannose 6-phosphate [periplasm] + 2 phosphate [cytosol] → D-Mannose 6-phosphate [cytosol] + 2 phosphate [periplasm]

265. mannotriose (beta-1,4) diffusion extracellular to periplasm (MANTRtex)
   mannotriose (beta-1,4) [extracellular space] ⇌ mannotriose (beta-1,4) [periplasm]

266. mannotriose transport via ABC transporter, periplasmatic (MANTRabcpp)
   ATP [cytosol] + H2O [cytosol] + mannotriose (beta-1,4) [periplasm] → ADP [cytosol] + H+ [cytosol] + mannotriose (beta-1,4) [cytosol] + phosphate [cytosol]

267. D-Mannose diffusion extracellular to periplasm (MANtex)
   D-Mannose [extracellular space] ⇌ D-Mannose [periplasm]

268. mannose transport via ABC transporter, periplasmatic (MANabcpp)
   ATP [cytosol] + H2O [cytosol] + D-Mannose [periplasm] → ADP [cytosol] + H+ [cytosol] + D-Mannose [cytosol] + phosphate [cytosol]

269. D-mannose transport via PEP:Pyr PTS, periplasmatic (MANptspp)
   D-Mannose [periplasm] + Phosphoenolpyruvate [cytosol] → D-Mannose 6-phosphate [cytosol] + Pyruvate [cytosol]

270. Melibiose diffusion extracellular to periplasm (MELIBtex)
   Melibiose [extracellular space] ⇌ Melibiose [periplasm]

271. melibiose transport via ABC system (import), periplasmatic (MELIBabcpp)
   ATP [cytosol] + H2O [cytosol] + Melibiose [periplasm] → ADP [cytosol] + H+ [cytosol] + Melibiose [cytosol] + phosphate [cytosol]

272. Melibiose transport in via symport, reversible, periplasmatic (MELIBt2rpp)
   H+ [periplasm] + Melibiose [periplasm] ⇌ H+ [cytosol] + Melibiose [cytosol]

273. methanol diffusion extracellular to periplasm (MEOHtex)
   methanol [extracellular space] ⇌ methanol [periplasm]

274. Methanol Diffusion, periplasmatic (MEOHt2pp)
   methanol [periplasm] ⇌ methanol [cytosol]

275. L-methionyl-L-alanine diffusion extracellular to periplasm (METALAtex)
   L-methionyl-L-alanine [extracellular space] ⇌ L-methionyl-L-alanine [periplasm]

276. L-methionyl-L-alanine transport via ABC system, periplasmatic (METALAabcpp)
   ATP [cytosol] + H2O [cytosol] + L-methionyl-L-alanine [periplasm] → ADP [cytosol] + H+ [cytosol] + L-methionyl-L-alanine [cytosol] + phosphate [cytosol]

277. L-methionine-R-sulfoxide diffusion extracellular to periplasm (METSOX_R_Ltex)
   L-methionine-R-sulfoxide [extracellular space] ⇌ L-methionine-R-sulfoxide [periplasm]

278. L-methionine R-oxide transport via ABC system, periplasmatic (METSOX2abcpp)
   ATP [cytosol] + H2O [cytosol] + L-methionine-R-sulfoxide [periplasm] → ADP [cytosol] + H+ [cytosol] + L-methionine-R-sulfoxide [cytosol] + phosphate [cytosol]

279. L-Methionine Sulfoxide diffusion extracellular to periplasm (METSOX_S_Ltex)
   L-Methionine Sulfoxide [extracellular space] ⇌ L-Methionine Sulfoxide [periplasm]

280. L-methionine S-oxide transport via ABC system, periplasmatic (METSOX1abcpp)
   ATP [cytosol] + H2O [cytosol] + L-Methionine Sulfoxide [periplasm] → ADP [cytosol] + H+ [cytosol] + L-Methionine Sulfoxide [cytosol] + phosphate [cytosol]

281. D-Methionine diffusion extracellular to periplasm (MET_Dtex)
   D-Methionine [extracellular space] ⇌ D-Methionine [periplasm]

282. D-methionine transport via ABC system, periplasmatic (METDabcpp)
   ATP [cytosol] + H2O [cytosol] + D-Methionine [periplasm] → ADP [cytosol] + H+ [cytosol] + D-Methionine [cytosol] + phosphate [cytosol]

283. L-methionine diffusion extracellular to periplasm (MET_Ltex)
   L-methionine [extracellular space] ⇌ L-methionine [periplasm]

284. L-methionine transport via ABC system, periplasmatic (METabcpp)
   ATP [cytosol] + H2O [cytosol] + L-methionine [periplasm] → ADP [cytosol] + H+ [cytosol] + L-methionine [cytosol] + phosphate [cytosol]

285. magnesium diffusion extracellular to periplasm (MG2tex)
   magnesium [extracellular space] ⇌ magnesium [periplasm]

286. magnesium transport via ABC system, periplasmatic (MG2abcpp)
   ATP [cytosol] + H2O [cytosol] + magnesium [periplasm] → ADP [cytosol] + H+ [cytosol] + magnesium [cytosol] + phosphate [cytosol]

287. magnesium transport in/out via permease (no H+), periplasmatic (MGt5pp)
   magnesium [cytosol] ⇌ magnesium [periplasm]

288. Menaquinone Secretion/ Uptake (Menaquinone 8), periplasmatic (MK8tpp)
   Menaquinone 8 [cytosol] ⇌ Menaquinone 8 [periplasm]

289. Menaquinone 8 diffusion extracellular to periplasm (MQN8tex)
   Menaquinone 8 [extracellular space] ⇌ Menaquinone 8 [periplasm]

290. Mn2+ diffusion extracellular to periplasm (MN2tex)
   Mn2+ [extracellular space] ⇌ Mn2+ [periplasm]

291. manganese transport via ABC system, periplasmatic (MNabcpp)
   ATP [cytosol] + H2O [cytosol] + Mn2+ [periplasm] → ADP [cytosol] + H+ [cytosol] + Mn2+ [cytosol] + phosphate [cytosol]

292. manganese transport in via proton symport, periplasmatic (MNt2pp)
   H+ [periplasm] + Mn2+ [periplasm] → H+ [cytosol] + Mn2+ [cytosol]

293. D-Mannitol diffusion extracellular to periplasm (MNLtex)
   D-Mannitol [extracellular space] ⇌ D-Mannitol [periplasm]

294. mannitol transport via PEP:Pyr PTS, periplasmatic (MNLptspp)
   D-Mannitol [periplasm] + Phosphoenolpyruvate [cytosol] → D-Mannitol 1-phosphate [cytosol] + Pyruvate [cytosol]

295. Sodium diffusion extracellular to periplasm (NA1tex)
   Sodium [extracellular space] ⇌ Sodium [periplasm]

296. sodium transport out via proton antiport, periplasmatic (NAt3pp)
   H+ [periplasm] + Sodium [cytosol] → H+ [cytosol] + Sodium [periplasm]

297. Nitrosochloramphenicol diffusion extracellular to periplasm (NCHLPHNCLtex)
   Nitrosochloramphenicol [extracellular space] ⇌ Nitrosochloramphenicol [periplasm]

298. Transport of Ammonium ion, periplasmatic (NH4tbpp)
   Ammonium [periplasm] ⇌ Ammonium [cytosol]

299. Ammonium diffusion extracellular to periplasm (NH4tex)
   Ammonium [extracellular space] ⇌ Ammonium [periplasm]

300. nickel diffusion extracellular to periplasm (NI2tex)
   nickel [extracellular space] ⇌ nickel [periplasm]

301. nickel transport via ABC system, periplasmatic (NIabcpp)
   ATP [cytosol] + H2O [cytosol] + nickel [periplasm] → ADP [cytosol] + H+ [cytosol] + nickel [cytosol] + phosphate [cytosol]

302. NMN diffusion extracellular to periplasm (NMNtex)
   NMN [extracellular space] ⇌ NMN [periplasm]

303. NMN permease, periplasmatic (NMNPpp)
   NMN [periplasm] → NMN [cytosol]

304. Nitrite diffusion extracellular to periplasm (NO2tex)
   Nitrite [extracellular space] ⇌ Nitrite [periplasm]

305. nitrite transport in via proton symport, irreversible, periplasmatic (NO2t2pp)
   H+ [periplasm] + Nitrite [periplasm] → H+ [cytosol] + Nitrite [cytosol]

306. nitrate transport in via nitrite antiport, periplasmatic (NO3t7pp)
   Nitrite [cytosol] + Nitrate [periplasm] → Nitrite [periplasm] + Nitrate [cytosol]

307. Nitrate diffusion extracellular to periplasm (NO3tex)
   Nitrate [extracellular space] ⇌ Nitrate [periplasm]

308. nitrate transport in via proton symport, periplasmatic (NO3t2pp)
   H+ [periplasm] + Nitrate [periplasm] → H+ [cytosol] + Nitrate [cytosol]

309. Nitrazepam, Benzalin, Neozepam diffusion extracellular to periplasm (NZPtex)
   Nitrazepam, Benzalin, Neozepam [extracellular space] ⇌ Nitrazepam, Benzalin, Neozepam [periplasm]

310. O2 transport in via diffusion, periplasmatic (O2t5ipp)
   O2 [periplasm] → O2 [cytosol]

311. O2 diffusion extracellular to periplasm (O2tex)
   O2 [extracellular space] ⇌ O2 [periplasm]

312. Oxaloacetate diffusion extracellular to periplasm (OAAtex), EC 5.3.2.2
   Oxaloacetate [extracellular space] ⇌ Oxaloacetate [periplasm]

313. Oxaloacetate transport in via proton symport reversible, periplasmatic (OAAt2rpp)
   H+ [periplasm] + Oxaloacetate [periplasm] ⇌ H+ [cytosol] + Oxaloacetate [cytosol]

314. octadecanoate (n-C18:0) diffusion extracellular to periplasm (OCDCAtex)
   octadecanoate (n-C18:0) [extracellular space] ⇌ octadecanoate (n-C18:0) [periplasm]

315. Octadecanoate transport via proton symport, periplasmatic (OCDCAt2pp)
   H+ [periplasm] + octadecanoate (n-C18:0) [periplasm] → H+ [cytosol] + octadecanoate (n-C18:0) [cytosol]

316. Oxalate secretion by diffusion, periplasmatic (OXAtepp)
   oxalate(2-) [cytosol] → oxalate(2-) [periplasm]

317. oxalate(2-) diffusion extracellular to periplasm (OXAtex)
   oxalate(2-) [extracellular space] ⇌ oxalate(2-) [periplasm]

318. Lead diffusion extracellular to periplasm (PBtex)
   Lead [extracellular space] ⇌ Lead [periplasm]

319. Lead (Pb+2) ABC transporter, periplasmatic (PBtpp)
   ATP [cytosol] + H2O [cytosol] + Lead [cytosol] → ADP [cytosol] + H+ [cytosol] + Lead [periplasm] + phosphate [cytosol]

320. p-Cresol diffusion extracellular to periplasm (PCRESOLtex)
   p-Cresol [extracellular space] ⇌ p-Cresol [periplasm]

321. p-cresol transport via proton symport, periplasmatic (PCRESOLt2rpp)
   H+ [periplasm] + p-Cresol [periplasm] ⇌ H+ [cytosol] + p-Cresol [cytosol]

322. Protoheme diffusion extracellular to periplasm (PHEMEtex)
   Protoheme [extracellular space] ⇌ Protoheme [periplasm]

323. Heme transport via ABC system, periplasmatic (HEMEtipp)
   ATP [cytosol] + H2O [cytosol] + Protoheme [periplasm] → ADP [cytosol] + H+ [cytosol] + Protoheme [cytosol] + phosphate [cytosol]

324. L-phenylalanine diffusion extracellular to periplasm (PHE_Ltex)
   L-phenylalanine [extracellular space] ⇌ L-phenylalanine [periplasm]

325. L-phenylalanine transport via proton symport, periplasmatic (PHEt2pp)
   H+ [periplasm] + L-phenylalanine [periplasm] → H+ [cytosol] + L-phenylalanine [cytosol]

326. Transport of L-Phenylalanine  via Diffusion, periplasmatic (PHEtecpp)
   L-phenylalanine [periplasm] ⇌ L-phenylalanine [cytosol]

327. Pimelate diffusion extracellular to periplasm (PIMEtex)
   Pimelate [extracellular space] ⇌ Pimelate [periplasm]

328. pimelate transport via diffusion, reversible, periplasmatic (PIMEtrpp)
   Pimelate [periplasm] ⇌ Pimelate [cytosol]

329. phosphate transport via ABC system, periplasmatic (PIabcpp)
   ATP [cytosol] + H2O [cytosol] + phosphate [periplasm] → ADP [cytosol] + H+ [cytosol] + 2 phosphate [cytosol]

330. PIt6b irreversible, periplasmatic (PIt6bipp)
   H+ [periplasm] + phosphate [periplasm] → H+ [cytosol] + phosphate [cytosol]

331. PIt7ir, periplasmatic (PIt7irpp)
   3 Sodium [periplasm] + phosphate [periplasm] → 3 Sodium [cytosol] + phosphate [cytosol]

332. hydrogenphosphate diffusion extracellular to periplasm (PItex)
   phosphate [extracellular space] ⇌ phosphate [periplasm]

333. (R)-Pantothenate diffusion extracellular to periplasm (PNTO_Rtex)
   (R)-Pantothenate [extracellular space] ⇌ (R)-Pantothenate [periplasm]

334. Pantothenate sodium symporter, periplasmatic (PNTOt4pp)
   Sodium [periplasm] + (R)-Pantothenate [periplasm] → Sodium [cytosol] + (R)-Pantothenate [cytosol]

335. Propionate transport via proton symport reversible, periplasmatic (PPAt2rpp)
   H+ [cytosol] + Propionate [cytosol] ⇌ H+ [periplasm] + Propionate [periplasm]

336. propionate diffusion extracellular to periplasm (PPAtex)
   Propionate [extracellular space] ⇌ Propionate [periplasm]

337. Diphosphate export via proton symport, periplasmatic (PPIt2epp)
   H+ [cytosol] + Diphosphate [cytosol] → H+ [periplasm] + Diphosphate [periplasm]

338. Diphosphate diffusion extracellular to periplasm (PPItex)
   Diphosphate [extracellular space] ⇌ Diphosphate [periplasm]

339. Phenylpropanoate diffusion extracellular to periplasm (PPPNtex)
   Phenylpropanoate [extracellular space] ⇌ Phenylpropanoate [periplasm]

340. 3-phenylpropionate transport via proton symport, reversible, periplasmatic (PPPNt2rpp)
   H+ [periplasm] + Phenylpropanoate [periplasm] ⇌ H+ [cytosol] + Phenylpropanoate [cytosol]

341. L-proline diffusion extracellular to periplasm (PRO_Ltex)
   L-proline [extracellular space] ⇌ L-proline [periplasm]

342. Transport of Proline via Pat4, periplasmatic (PROPAT4tepp)
   L-proline [periplasm] ⇌ L-proline [cytosol]

343. L-proline transport via ABC system, periplasmatic (PROabcpp)
   ATP [cytosol] + H2O [cytosol] + L-proline [periplasm] → ADP [cytosol] + H+ [cytosol] + phosphate [cytosol] + L-proline [cytosol]

344. L proline transport in via proton symport, periplasmatic (PROt2pp)
   H+ [periplasm] + L-proline [periplasm] → H+ [cytosol] + L-proline [cytosol]

345. Na+/Proline-L Symporter, periplasmatic (PROt4pp)
   Sodium [periplasm] + L-proline [periplasm] → Sodium [cytosol] + L-proline [cytosol]

346. Putrescine diffusion extracellular to periplasm (PTRCtex)
   Putrescine [extracellular space] ⇌ Putrescine [periplasm]

347. Putrescine-ABC transport, periplasmatic (PTRCabcpp), EC 3.6.3.31
   ATP [cytosol] + H2O [cytosol] + Putrescine [periplasm] → ADP [cytosol] + H+ [cytosol] + phosphate [cytosol] + Putrescine [cytosol]

348. putrescine transport in via proton symport, periplasmatic (PTRCt2pp)
   H+ [periplasm] + Putrescine [periplasm] → H+ [cytosol] + Putrescine [cytosol]

349. pyruvate diffusion extracellular to periplasm (PYRtex)
   Pyruvate [extracellular space] ⇌ Pyruvate [periplasm]

350. Riboflavin diffusion extracellular to periplasm (RIBFLVtex)
   Riboflavin [extracellular space] ⇌ Riboflavin [periplasm]

351. riboflavin transport in via proton symport reversible, periplasmatic (RIBFLVt2rpp)
   H+ [periplasm] + Riboflavin [periplasm] ⇌ H+ [cytosol] + Riboflavin [cytosol]

352. D-ribose diffusion extracellular to periplasm (RIB_Dtex)
   D-ribose [extracellular space] ⇌ D-ribose [periplasm]

353. D-ribose transport via ABC system, periplasmatic (RIBabcpp), EC 3.6.3.17
   ATP [cytosol] + H2O [cytosol] + D-ribose [periplasm] → ADP [cytosol] + H+ [cytosol] + phosphate [cytosol] + D-ribose [cytosol]

354. D-ribose transport out via ABC system, periplasmatic (RIBABCtepp)
   ATP [cytosol] + H2O [cytosol] + D-ribose [cytosol] → ADP [cytosol] + H+ [cytosol] + phosphate [cytosol] + D-ribose [periplasm]

355. L-Rhamnose diffusion extracellular to periplasm (RMNtex)
   L-Rhamnose [extracellular space] ⇌ L-Rhamnose [periplasm]

356. L-rhamnose transport via proton symport, periplasmatic (RMNt2pp)
   H+ [periplasm] + L-Rhamnose [periplasm] ⇌ H+ [cytosol] + L-Rhamnose [cytosol]

357. Salicin diffusion extracellular to periplasm (SALCNtex)
   Salicin [extracellular space] ⇌ Salicin [periplasm]

358. salicin transport via PEP:Pyr PTS, periplasmatic (SALCptspp)
   Phosphoenolpyruvate [cytosol] + Salicin [periplasm] → Pyruvate [cytosol] + Salicin 6-phosphate [cytosol]

359. D-glucitol diffusion extracellular to periplasm (SBT_Dtex)
   D-glucitol [extracellular space] ⇌ D-glucitol [periplasm]

360. D sorbitol transport via PEPPyr PTS, periplasmatic (SBTptspp)
   Phosphoenolpyruvate [cytosol] + D-glucitol [periplasm] → Pyruvate [cytosol] + D-Sorbitol 6-phosphate [cytosol]

361. D sorbitol transport in via proton symport, periplasmatic (SBTt6pp)
   H+ [periplasm] + D-glucitol [periplasm] ⇌ H+ [cytosol] + D-glucitol [cytosol]

362. selenite diffusion extracellular to periplasm (SELNItex)
   selenite [extracellular space] ⇌ selenite [periplasm]

363. selenate diffusion extracellular to periplasm (SELtex)
   selenate [extracellular space] ⇌ selenate [periplasm]

364. D-serine diffusion extracellular to periplasm (SER_Dtex)
   D-serine [extracellular space] ⇌ D-serine [periplasm]

365. d_Serine transport via proton symport, periplasmatic (DSERt2rpp)
   H+ [periplasm] + D-serine [periplasm] ⇌ H+ [cytosol] + D-serine [cytosol]

366. L-serine diffusion extracellular to periplasm (SER_Ltex)
   L-serine [extracellular space] ⇌ L-serine [periplasm]

367. Major Facilitator (Mfs) Tcdb:2.A.18.8.1, periplasmatic (r2471pp)
   H+ [periplasm] + L-serine [periplasm] → H+ [cytosol] + L-serine [cytosol]

368. Major Facilitator (Mfs) Tcdb:2.A.1.44.1, periplasmatic (r2526pp)
   L-serine [periplasm] ⇌ L-serine [cytosol]

369. Siroheme diffusion extracellular to periplasm (SHEMEtex)
   Siroheme [extracellular space] ⇌ Siroheme [periplasm]

370. Siroheme transport via ABC system, periplasmatic (SHEMEabcpp)
   ATP [cytosol] + H2O [cytosol] + Siroheme [periplasm] → ADP [cytosol] + H+ [cytosol] + phosphate [cytosol] + Siroheme [cytosol]

371. sulfate diffusion extracellular to periplasm (SO4tex)
   sulfate [extracellular space] ⇌ sulfate [periplasm]

372. sulfate transport via ABC system, periplasmatic (SULabcpp), EC 3.6.3.25
   ATP [cytosol] + H2O [cytosol] + sulfate [periplasm] → ADP [cytosol] + H+ [cytosol] + phosphate [cytosol] + sulfate [cytosol]

373. Spermidine diffusion extracellular to periplasm (SPMDtex)
   Spermidine [extracellular space] ⇌ Spermidine [periplasm]

374. spermidine transport via ABC system, periplasmatic (SPMDabcpp), EC 3.6.3.31
   ATP [cytosol] + H2O [cytosol] + Spermidine [periplasm] → ADP [cytosol] + H+ [cytosol] + phosphate [cytosol] + Spermidine [cytosol]

375. Sucrose diffusion extracellular to periplasm (SUCRtex)
   Sucrose [extracellular space] ⇌ Sucrose [periplasm]

376. sucrose transport via PEP:Pyr PTS, periplasmatic (SUCptspp)
   Phosphoenolpyruvate [cytosol] + Sucrose [periplasm] → Pyruvate [cytosol] + Sucrose 6-phosphate [cytosol]

377. Thiamin diffusion extracellular to periplasm (THMtex)
   Thiamin [extracellular space] ⇌ Thiamin [periplasm]

378. thiamine transport via ABC system, periplasmatic (THMabcpp)
   ATP [cytosol] + H2O [cytosol] + Thiamin [periplasm] → ADP [cytosol] + H+ [cytosol] + phosphate [cytosol] + Thiamin [cytosol]

379. L-threonine diffusion extracellular to periplasm (THR_Ltex)
   L-threonine [extracellular space] ⇌ L-threonine [periplasm]

380. L-threonine reversible transport via proton symport, periplasmatic (THRt2rpp)
   H+ [periplasm] + L-threonine [periplasm] ⇌ H+ [cytosol] + L-threonine [cytosol]

381. Trimethylamine N-oxide diffusion extracellular to periplasm (TMAOtex)
   Trimethylamine N-oxide [extracellular space] ⇌ Trimethylamine N-oxide [periplasm]

382. trimethylamine diffusion extracellular to periplasm (TMAtex)
   trimethylamine [extracellular space] ⇌ trimethylamine [periplasm]

383. Trehalose diffusion extracellular to periplasm (TREtex)
   Trehalose [extracellular space] ⇌ Trehalose [periplasm]

384. trehalose transport via PEP:Pyr PTS, periplasmatic (TREptspp), EC 2.7.1.69
   Phosphoenolpyruvate [cytosol] + Trehalose [periplasm] → Pyruvate [cytosol] + alpha,alpha-Trehalose 6-phosphate [cytosol]

385. L-tryptophan diffusion extracellular to periplasm (TRP_Ltex)
   L-tryptophan [extracellular space] ⇌ L-tryptophan [periplasm]

386. L-tryptophan reversible transport via proton symport, periplasmatic (TRPt2rpp)
   H+ [periplasm] + L-tryptophan [periplasm] ⇌ H+ [cytosol] + L-tryptophan [cytosol]

387. thiosulfate(2-) diffusion extracellular to periplasm (TSULtex)
   thiosulfate(2-) [extracellular space] ⇌ thiosulfate(2-) [periplasm]

388. thiosulfate transport via ABC system, periplasmatic (TSULabcpp), EC 3.6.3.25
   ATP [cytosol] + H2O [cytosol] + thiosulfate(2-) [periplasm] → ADP [cytosol] + H+ [cytosol] + phosphate [cytosol] + thiosulfate(2-) [cytosol]

389. tetradecanoate (n-C14:0) diffusion extracellular to periplasm (TTDCAtex)
   tetradecanoate (n-C14:0) [extracellular space] ⇌ tetradecanoate (n-C14:0) [periplasm]

390. Tetradecanoate transport via proton symport, periplasmatic (TTDCAt2pp)
   H+ [periplasm] + tetradecanoate (n-C14:0) [periplasm] → H+ [cytosol] + tetradecanoate (n-C14:0) [cytosol]

391. L-tyrosine diffusion extracellular to periplasm (TYR_Ltex)
   L-tyrosine [extracellular space] ⇌ L-tyrosine [periplasm]

392. L-tyrosine reversible transport via proton symport, periplasmatic (TYRt2rpp)
   H+ [periplasm] + L-tyrosine [periplasm] ⇌ H+ [cytosol] + L-tyrosine [cytosol]

393. uracil diffusion extracellular to periplasm (URAtex)
   uracil [extracellular space] ⇌ uracil [periplasm]

394. uracil transport in via proton symport, periplasmatic (URAt2pp)
   H+ [periplasm] + uracil [periplasm] → H+ [cytosol] + uracil [cytosol]

395. L-valine diffusion extracellular to periplasm (VAL_Ltex)
   L-valine [extracellular space] ⇌ L-valine [periplasm]

396. L-valine transport via ABC system, periplasmatic (VALabcpp)
   ATP [cytosol] + H2O [cytosol] + L-valine [periplasm] → ADP [cytosol] + H+ [cytosol] + phosphate [cytosol] + L-valine [cytosol]

397. L-valine reversible transport via proton symport, periplasmatic (VALt2rpp)
   H+ [periplasm] + L-valine [periplasm] ⇌ H+ [cytosol] + L-valine [cytosol]

398. Xanthine diffusion extracellular to periplasm (XANtex)
   Xanthine [extracellular space] ⇌ Xanthine [periplasm]

399. xanthine transport in via proton symport, periplasmatic (XANt2pp)
   H+ [periplasm] + Xanthine [periplasm] → H+ [cytosol] + Xanthine [cytosol]

400. xanthosine diffusion extracellular to periplasm (XTSNtex)
   xanthosine [extracellular space] ⇌ xanthosine [periplasm]

401. Xanthosine transport via proton symport (periplasm), periplasmatic (XTSNt2rpp)
   H+ [periplasm] + xanthosine [periplasm] ⇌ H+ [cytosol] + xanthosine [cytosol]

402. aldehydo-D-xylose diffusion extracellular to periplasm (XYL_Dtex)
   aldehydo-D-xylose [extracellular space] ⇌ aldehydo-D-xylose [periplasm]

403. D-xylose transport via ABC system, periplasmatic (XYLabcpp)
   ATP [cytosol] + H2O [cytosol] + aldehydo-D-xylose [periplasm] → ADP [cytosol] + H+ [cytosol] + phosphate [cytosol] + aldehydo-D-xylose [cytosol]

404. D-Xylose Reversible Transport, periplasmatic (XYLtpp)
   aldehydo-D-xylose [periplasm] ⇌ aldehydo-D-xylose [cytosol]

405. Zinc diffusion extracellular to periplasm (ZN2tex)
   Zinc [extracellular space] ⇌ Zinc [periplasm]

406. zinc transport via ABC system, periplasmatic (ZNabcpp), EC 3.6.3.5
   ATP [cytosol] + H2O [cytosol] + Zinc [periplasm] → ADP [cytosol] + H+ [cytosol] + phosphate [cytosol] + Zinc [cytosol]